Cardiolipin Biosynthesis CL(14:0/18:4(6Z,9Z,12Z,15Z)/20:4(5Z,8Z,11Z,14Z)/20:5(5Z,8Z,11Z,14Z,17Z)) (SMP0201419, PW203112)

Organism: Homo sapiens
Category: Metabolic

Description
Cardiolipin (CL) is an important component of the inner mitochondrial membrane where it constitutes about 20% of the total lipid composition. It is essential for the optimal function of numerous enzymes that are involved in mitochondrial energy metabolism (Wikipedia). Cardiolipin biosynthesis occurs mainly in the mitochondria, but there also exists an alternative synthesis route for CDP-diacylglycerol that takes place in the endoplasmic reticulum. This second route may supplement this pathway. All membrane-localized enzymes are coloured dark green in the image. First, dihydroxyacetone phosphate (or glycerone phosphate) from glycolysis is used by the cytosolic enzyme glycerol-3-phosphate dehydrogenase [NAD(+)] to synthesize sn-glycerol 3-phosphate. Second, the mitochondrial outer membrane enzyme glycerol-3-phosphate acyltransferase esterifies an acyl-group to the sn-1 position of sn-glycerol 3-phosphate to form 1-acyl-sn-glycerol 3-phosphate (lysophosphatidic acid or LPA). Third, the enzyme 1-acyl-sn-glycerol-3-phosphate acyltransferase converts LPA into phosphatidic acid (PA or 1,2-diacyl-sn-glycerol 3-phosphate) by esterifying an acyl-group to the sn-2 position of the glycerol backbone. PA is then transferred to the inner mitochondrial membrane to continue cardiolipin synthesis. Fourth, magnesium-dependent phosphatidate cytidylyltransferase catalyzes the conversion of PA into CDP-diacylglycerol. Fifth, CDP-diacylglycerol--glycerol-3-phosphate 3-phosphatidyltransferase synthesizes phosphatidylglycerophosphate (PGP). Sixth, phosphatidylglycerophosphatase and protein-tyrosine phosphatase dephosphorylates PGP to form phosphatidylglycerol (PG). Last, cardiolipin synthase catalyzes the synthesis of cardiolipin by transferring a phosphatidyl group from a second CDP-diacylglycerol to PG. It requires a divalent metal cation cofactor.

Reactions among these elements
1. Dihydroxyacetone phosphate + NADH => Glycerol 3-phosphate + NAD; catalysed by Glycerol-3-phosphate dehydrogenase [NAD(+)], cytoplasmic (GPD1)
2. Tetradecanoyl-CoA  + Glycerol 3-phosphate => Coenzyme A + LysoPA(14:0/0:0); catalysed by Glycerol-3-phosphate acyltransferase (GPAM), glycerol-3-phosphate acyltransferase
3. LysoPA(14:0/0:0) + Stearidonoyl-CoA => Coenzyme A + PA(14:0/18:4(6Z,9Z,12Z,15Z)); catalysed by 1-Acyl-sn-glycerol-3-phosphate acyltransferase epsilon

Proteins
Glycerol-3-phosphate dehydrogenase [NAD(+)], cytoplasmic (GPD1, P21695); 1-Acyl-sn-glycerol-3-phosphate acyltransferase epsilon (AGPAT5, Q9NUQ2); Phosphatidate cytidylyltransferase 2 (CDS2, O95674); CDP-diacylglycerol--glycerol-3-phosphate 3-phosphatidyltransferase, mitochondrial (PGS1, Q32NB8); Phosphatidylglycerophosphatase and protein-tyrosine phosphatase 1 (PTPMT1, Q8WUK0); Cardiolipin synthase (CRLS1, Q9UJA2); Glycerol-3-phosphate acyltransferase

Genes in the diagram
GPAM

Metabolites
CDP-DG(20:4(5Z,8Z,11Z,14Z)/20:5(5Z,8Z,11Z,14Z,17Z)); Coenzyme A; Cytidine monophosphate; Cytidine triphosphate; Dihydroxyacetone phosphate; Glycerol 3-phosphate; Hydrogen Ion; LysoPA(14:0/0:0); NAD; NADH; PA(14:0/18:4(6Z,9Z,12Z,15Z)); PG(16:0/16:0); Phosphate; Pyrophosphate; Stearidonoyl-CoA; Tetradecanoyl-CoA ; Water

References
PMID 16678169, PMID 21173190, PMID 22409430, PMID 18238778, PMID 16460752, PMID 24549054, PMID 7772607, PMID 14702039, PMID 17974005